KBase model GCF_000092125.1: Glycolysis / Gluconeogenesis
Organism: Allomeiothermus silvanus DSM 9946
19 reactions and 24 genes.
The model file names no subsystems; reactions are grouped by the subsystem or pathway that their identifiers have in BiGG, VMH, KEGG or MetaCyc, so a group may be only a fragment of its pathway.

- ATP + Pyruvate <-> ADP + Phosphoenolpyruvate + H+ in the cytosol. ATP:pyruvate 2-O-phosphotransferase (EC 2.7.1.40), encoded by MESIL_RS00020.
- 2-Phospho-D-glycerate <-> H2O + Phosphoenolpyruvate in the cytosol. 2-phospho-D-glycerate hydro-lyase (phosphoenolpyruvate-forming) (EC 4.2.1.11), encoded by MESIL_RS00015.
- NAD + Phosphate + Glyceraldehyde3-phosphate <-> NADH + H+ + 1,3-Bisphospho-D-glycerate in the cytosol. D-Glyceraldehyde-3-phosphate:NAD+ oxidoreductase(phosphorylating) (EC 1.2.1.12, 1.2.1.59), encoded by MESIL_RS10355.
- ATP + 3-Phosphoglycerate <-> ADP + 1,3-Bisphospho-D-glycerate in the cytosol. ATP:3-phospho-D-glycerate 1-phosphotransferase (EC 2.7.2.3), encoded by MESIL_RS10360 and MESIL_RS06805.
- H2O + 1,3-Bisphospho-D-glycerate -> Phosphate + H+ + 3-Phosphoglycerate in the cytosol. 3-Phospho-D-glyceroyl phosphate phosphohydrolase (EC 3.6.1.7), encoded by MESIL_RS11355.
- 2-Phospho-D-glycerate <-> 3-Phosphoglycerate in the cytosol. 2-Phospho-D-glycerate 2,3-phosphomutase (EC 5.4.2.1, 5.4.2.11, 5.4.2.12), encoded by MESIL_RS17110 or MESIL_RS00410.
- Oxaloacetate + GTP -> CO2 + GDP + Phosphoenolpyruvate in the cytosol. GTP:oxaloacetate carboxy-lyase (adding GTP;phosphoenolpyruvate-forming) (EC 4.1.1.32), encoded by MESIL_RS03110.
- Glyceraldehyde3-phosphate <-> Glycerone-phosphate in the cytosol. D-glyceraldehyde-3-phosphate aldose-ketose-isomerase (EC 5.3.1.1), encoded by MESIL_RS10365.
- ADPglucose + glycogen(n-1) <-> ADP + Glycogen in the cytosol. glycogen synthase (ADPGlc) (EC 2.4.1.21), encoded by MESIL_RS04130.
- NAD + Ethanol <-> NADH + H+ + Acetaldehyde in the cytosol. Ethanol:NAD+ oxidoreductase (EC 1.1.1.1, 1.1.1.71), encoded by MESIL_RS00595 and MESIL_RS00780 and MESIL_RS14440.
- H2O + NAD + Acetaldehyde -> NADH + Acetate + 2 H+ in the cytosol. Acetaldehyde:NAD+ oxidoreductase (EC 1.2.1.3, 1.2.1.5), encoded by MESIL_RS16610.
- ATP + CoA + Acetate <-> PPi + AMP + Acetyl-CoA + H+ in the cytosol. Acetate:CoA ligase (AMP-forming) (EC 6.2.1.1), encoded by MESIL_RS07985 and MESIL_RS07980.
- Acetyl-CoA + Dihydrolipoamide <-> CoA + S-Acetyldihydrolipoamide in the cytosol. acetyl-CoA:enzyme N6-(dihydrolipoyl)lysine S-acetyltransferase (EC 2.3.1.12), encoded by MESIL_RS15680.
- Lipoamide + 2-Hydroxyethyl-ThPP <-> TPP + S-Acetyldihydrolipoamide in the cytosol. 2-(alpha-Hydroxyethyl)thiamine diphosphate:lipoamide (EC 1.2.4.1), encoded by MESIL_RS15675.
- Pyruvate + TPP + H+ -> CO2 + 2-Hydroxyethyl-ThPP in the cytosol. pyruvate:thiamin diphosphate acetaldehydetransferase (decarboxylating) (EC 1.2.4.1, 2.2.1.6, 4.1.1.1), encoded by (MESIL_RS10785 and MESIL_RS10790) or MESIL_RS15675.
- Glucose-1-phosphate <-> D-glucose-6-phosphate in the cytosol. alpha-D-Glucose 1-phosphate 1,6-phosphomutase (EC 5.4.2.2, 5.4.2.5), encoded by MESIL_RS01470.
- D-glucose-6-phosphate <-> beta-D-Glucose 6-phosphate in the cytosol. alpha-D-Glucose 6-phosphate ketol-isomerase (EC 5.1.3.15, 5.3.1.9), encoded by MESIL_RS03090.
- beta-D-Glucose 6-phosphate <-> D-fructose-6-phosphate in the cytosol. beta-D-Glucose 6-phosphate ketol-isomerase (EC 5.3.1.9), encoded by MESIL_RS03090.
- D-Glucose <-> beta-D-Glucose in the cytosol. D-glucose 1-epimerase (EC 5.1.3.3), encoded by MESIL_RS03540.